One subsystem of Bradyrhizobium japonicum USDA 110 (ModelSEED/ProjectNotebooks), a genome-scale metabolic model of Bradyrhizobium diazoefficiens USDA 110: 5 reactions and 5 genes.
The model file names no subsystems; reactions are grouped by the subsystem or pathway that their identifiers have in BiGG, VMH, KEGG or MetaCyc, so a group may be only a fragment of its pathway.

1. CTP:D-glucose-1-phosphate cytidylyltransferase, EC 2.7.7.33
   Glucose-1-phosphate + CTP ⇌ CDP-glucose + PPi  (cytosol)
   Genes: peg_5980

2. alpha,alpha-Trehalose-6-phosphate phosphoglucohydrolase, EC 3.2.1.122, 3.2.1.93
   Trehalose 6-phosphate + H2O ⇌ D-Glucose + D-glucose-6-phosphate  (cytosol)
   Genes: peg_901

3. ATP:alpha-D-glucose-1-phosphate adenyltransferase, EC 2.7.7.27
   Glucose-1-phosphate + ATP ⇌ PPi + ADPglucose  (cytosol)
   Genes: peg_6458

4. Maltose alpha-D-glucosylmutase, EC 5.4.99.16
   Maltose ⇌ TRHL  (cytosol)
   Genes: peg_6767

5. Trehalose-6-phosphate phosphohydrolase, EC 3.1.3.12
   Trehalose 6-phosphate + H2O → H+ + TRHL + Phosphate  (cytosol)
   Genes: peg_323

Genes: peg_5980, peg_901, peg_6458, peg_6767, peg_323

Subsystem: Starch and sucrose metabolism